Degradation of aromatic compounds - Vibrio tarriae
KEGG pathway vti01220
Organism: Vibrio tarriae (Prokaryotes > Bacteria > other Gammaproteobacteria > Vibrio)
Derived from the reference map by orthology, which does not show that the pathway is active here.
Only part of this genome's gene assignments is listed here.
Class: Pathway map

[Reactions]
Acetaldehyde => Acetyl-CoA. Acetaldehyde + CoA + NAD+ <=> Acetyl-CoA + NADH + H+ (R00228, EC 1.2.1.10). Catalysed by acetaldehyde dehydrogenase / alcohol dehydrogenase: CEQ48_08795.
5-Carboxymethyl-2-hydroxymuconate <=> 5-Carboxy-2-oxohept-3-enedioate (R04379, EC 5.3.3.10). Catalysed by 5-carboxymethyl-2-hydroxymuconate isomerase: CEQ48_05690.
Phenol => 4-Hydroxybenzoate. 4-Hydroxybenzoate <=> Phenol + CO2 (R01238, EC 4.1.1.61). Catalysed by flavin prenyltransferase: CEQ48_06310.
1-Hydroxymethylnaphthalene => 1-Naphthaldehyde. 1-Hydroxymethylnaphthalene + NAD+ <=> 1-Naphthaldehyde + NADH + H+ (R06917, EC 1.1.1.1). Catalysed by S-(hydroxymethyl)glutathione dehydrogenase / alcohol dehydrogenase: CEQ48_14575; acetaldehyde dehydrogenase / alcohol dehydrogenase: CEQ48_08795.
(2-Naphthyl)methanol => 2-Naphthaldehyde. (2-Naphthyl)methanol + NAD+ <=> 2-Naphthaldehyde + NADH + H+ (R06927, EC 1.1.1.1). Catalysed by S-(hydroxymethyl)glutathione dehydrogenase / alcohol dehydrogenase: CEQ48_14575; acetaldehyde dehydrogenase / alcohol dehydrogenase: CEQ48_08795.
